A KEGG organism pathway
Organism: Cellulophaga baltica 18 (Prokaryotes > Bacteria > Bacteroidota > Cellulophaga)
The steps and any description are KEGG's general ones. This genome's genes are matched to them by orthology.

Reaction sequence 1
(1) Chorismate => Anthranilate. Chorismate + Ammonia <=> Anthranilate + Pyruvate + H2O (R00985, EC 4.1.3.27). Catalysed by anthranilate synthase component I: M666_09090; anthranilate synthase component II: M666_09085. Alternatively: Chorismate + L-Glutamine <=> Anthranilate + Pyruvate + L-Glutamate (R00986, EC 4.1.3.27). Catalysed by anthranilate synthase component I: M666_09090; anthranilate synthase component II: M666_09085.
(2) Anthranilate <=> N-(5-Phospho-D-ribosyl)anthranilate. N-(5-Phospho-D-ribosyl)anthranilate + Diphosphate <=> Anthranilate + 5-Phospho-alpha-D-ribose 1-diphosphate (R01073, EC 2.4.2.18). Catalysed by anthranilate phosphoribosyltransferase: M666_09080.
(3) N-(5-Phospho-D-ribosyl)anthranilate <=> 1-(2-Carboxyphenylamino)-1-deoxy-D-ribulose 5-phosphate (R03509, EC 5.3.1.24). Catalysed by phosphoribosylanthranilate isomerase: M666_09070.
(4) 1-(2-Carboxyphenylamino)-1-deoxy-D-ribulose 5-phosphate <=> Indoleglycerol phosphate. 1-(2-Carboxyphenylamino)-1-deoxy-D-ribulose 5-phosphate <=> Indoleglycerol phosphate + CO2 + H2O (R03508, EC 4.1.1.48). Catalysed by indole-3-glycerol phosphate synthase: M666_09075.
(5) Indoleglycerol phosphate <=> L-Tryptophan. L-Serine + Indoleglycerol phosphate <=> L-Tryptophan + D-Glyceraldehyde 3-phosphate + H2O (R02722, EC 4.2.1.20). Catalysed by tryptophan synthase alpha chain: M666_09060; tryptophan synthase beta chain: M666_09065.

Reaction sequence 2 (genes listed for only part of it)
(1) Phosphoenolpyruvate + D-Erythrose 4-phosphate => 2-Dehydro-3-deoxy-D-arabino-heptonate 7-phosphate. Reaction R01826. No gene is listed for this step.
(2) 2-Dehydro-3-deoxy-D-arabino-heptonate 7-phosphate => 3-Dehydroquinate. 2-Dehydro-3-deoxy-D-arabino-heptonate 7-phosphate <=> 3-Dehydroquinate + Orthophosphate (R03083, EC 4.2.3.4). Catalysed by 3-dehydroquinate synthase: M666_17270.
(3) 3-Dehydroquinate <=> 3-Dehydroshikimate. 3-Dehydroquinate <=> 3-Dehydroshikimate + H2O (R03084, EC 4.2.1.10). Catalysed by 3-dehydroquinate dehydratase II: M666_11325.
(4) 3-Dehydroshikimate <=> Shikimate. Reaction R02413. No gene is listed for this step.
(5) Shikimate => Shikimate 3-phosphate. ATP + Shikimate <=> ADP + Shikimate 3-phosphate (R02412, EC 2.7.1.71). Catalysed by shikimate kinase: M666_09995.
(6) Shikimate 3-phosphate <=> 5-O-(1-Carboxyvinyl)-3-phosphoshikimate. Phosphoenolpyruvate + Shikimate 3-phosphate <=> Orthophosphate + 5-O-(1-Carboxyvinyl)-3-phosphoshikimate (R03460, EC 2.5.1.19). Catalysed by 3-phosphoshikimate 1-carboxyvinyltransferase: M666_08280.
(7) 5-O-(1-Carboxyvinyl)-3-phosphoshikimate => Chorismate. 5-O-(1-Carboxyvinyl)-3-phosphoshikimate <=> Chorismate + Orthophosphate (R01714, EC 4.2.3.5). Catalysed by chorismate synthase: M666_15545.

Reaction sequence 3
(1) Chorismate <=> Prephenate (R01715, EC 5.4.99.5). Catalysed by chorismate mutase: M666_08255.
(2) Prephenate => Phenylpyruvate. Prephenate <=> Phenylpyruvate + H2O + CO2 (R01373, EC 4.2.1.51). Catalysed by prephenate dehydratase: M666_08240.
(3) Phenylpyruvate <=> L-Phenylalanine. L-Phenylalanine + 2-Oxoglutarate <=> Phenylpyruvate + L-Glutamate (R00694, EC 2.6.1.1, 2.6.1.9). Catalysed by aspartate aminotransferase: M666_08880, M666_08600; histidinol-phosphate aminotransferase: M666_07095, M666_17150.

Reaction sequence 4
(1) Chorismate <=> Prephenate. Reaction R01715 (M666_08255), as in step 1 of reaction sequence 3.
(2) Prephenate <=> 3-(4-Hydroxyphenyl)pyruvate. Prephenate + NAD+ <=> 3-(4-Hydroxyphenyl)pyruvate + CO2 + NADH + H+ (R01728, EC 1.3.1.12). Catalysed by prephenate dehydrogenase: M666_08250.
(3) 3-(4-Hydroxyphenyl)pyruvate <=> L-Tyrosine. L-Tyrosine + 2-Oxoglutarate <=> 3-(4-Hydroxyphenyl)pyruvate + L-Glutamate (R00734, EC 2.6.1.1, 2.6.1.9). Catalysed by aspartate aminotransferase: M666_08880, M666_08600; histidinol-phosphate aminotransferase: M666_07095, M666_17150.

Further reactions
* L-Arogenate => L-Phenylalanine. L-Arogenate <=> L-Phenylalanine + H2O + CO2 (R00691, EC 4.2.1.51). Catalysed by prephenate dehydratase: M666_08240.
* Indoleglycerol phosphate <=> Indole. Indoleglycerol phosphate <=> Indole + D-Glyceraldehyde 3-phosphate (R02340, EC 4.2.1.20). Catalysed by tryptophan synthase alpha chain: M666_09060; tryptophan synthase beta chain: M666_09065.
* Indole => L-Tryptophan. L-Serine + Indole <=> L-Tryptophan + H2O (R00674, EC 4.2.1.20). Catalysed by tryptophan synthase alpha chain: M666_09060; tryptophan synthase beta chain: M666_09065.
* L-Phenylalanine => L-Tyrosine. Tetrahydrobiopterin + L-Phenylalanine + Oxygen <=> Dihydrobiopterin + L-Tyrosine + H2O (R01795, EC 1.14.16.1). Catalysed by phenylalanine-4-hydroxylase: M666_01905.

The pathway described above: Phenylalanine, tyrosine and tryptophan biosynthesis - Cellulophaga baltica 18
KEGG pathway cbat00400
Class: Metabolism > Amino acid metabolism

Modules complete in this genome
* Tryptophan biosynthesis, chorismate => tryptophan (M00023)
